glucosinolate biosynthesis from tyrosine in an organism or community that the file does not name
Subsystem of filtered-Reactions.tbl (DriesClose/Validation-PaRMMoSaHN), a genome-scale metabolic model of an organism or community that the file does not name. It holds 7 reactions and 3 genes.

1. L-Cysteine hydrogen-sulfide-lyase (deaminating; pyruvate-forming), EC 4.4.1.1, 4.2.1.15
   H2O + L-Cysteine -> Pyruvate + H+ + NH3 + H2S  (cytosol)
   Genes: KMAKEL_01360 or KMAKEL_02960 or KMAKEL_12675

2. L-Cystine L-Cysteine-lyase (deaminating), EC 4.4.1.1, 4.2.1.15
   H2O + L-Cystine <-> Pyruvate + NH3 + Thiocysteine  (cytosol)
   Genes: KMAKEL_01360 or KMAKEL_02960 or KMAKEL_12675

3. Cystathionine L-homocysteine-lyase (deaminating), EC 4.4.1.13, 4.4.1.6, 4.4.1.8
   H2O + Cystathionine -> Pyruvate + NH3 + Homocysteine  (cytosol)
   Genes: KMAKEL_01360 or KMAKEL_12675

4. Selenocystathionine L-homocysteine-lyase (deaminating), EC 4.4.1.13, 4.4.1.6, 4.4.1.8
   H2O + Selenocystathionine -> Pyruvate + NH3 + Selenohomocysteine  (cytosol)
   Genes: KMAKEL_01360 or KMAKEL_12675

5. S-Alkyl-L-cysteine alkylthiol-lyase (deaminating), EC 4.4.1.13, 4.4.1.6, 4.4.1.8
   H+ + H2O + S-Alkyl-L-cysteine -> Pyruvate + NH3 + Alkyl thiol  (cytosol)
   Genes: KMAKEL_01360 or KMAKEL_12675

6. RS-CH2-CH(NH3+)COO- thiol-lyase (deaminating), EC 4.4.1.13, 4.4.1.6, 4.4.1.8
   H+ + H2O + S-Aryl-L-cysteine -> Pyruvate + NH3 + RSH  (cytosol)
   Genes: KMAKEL_01360 or KMAKEL_12675

7. L-cystathionine L-homocysteine-lyase (deaminating; pyruvate-forming), EC 4.4.1.13, 4.4.1.6, 4.4.1.8
   H2O + (2R)-2-azaniumyl-4-{[(2R)-2-azaniumyl-2-carboxylatoethyl]sulfanyl}butanoate -> Pyruvate + NH3 + Homocysteine  (cytosol)
   Genes: KMAKEL_01360 or KMAKEL_12675